iEco1301_UTI89 (laurashub/BMI206IndividualProject): Transport, Outer Membrane Porin (part 1 of 2)
Organism: an organism or community that the file does not name
247 reactions and 5 genes.

- (R)-Propane-1,2-diol [extracellular] <=> (R)-Propane-1,2-diol [periplasm]. (R)-Propane-1,2-diol transport via diffusion (extracellular to periplasm), encoded by (UTI89_C0282) or (UTI89_C1008) or (UTI89_C1634) or (UTI89_C2527).
- (S)-Propane-1,2-diol [extracellular] <=> (S)-Propane-1,2-diol [periplasm]. (S)-Propane-1,2-diol transport via diffusion (extracellular to periplasm), encoded by (UTI89_C0282) or (UTI89_C1008) or (UTI89_C1634) or (UTI89_C2527).
- 2',3'-Cyclic AMP [extracellular] <=> 2',3'-Cyclic AMP [periplasm]. 23cAMP transport via diffusion (extracellular to periplasm), encoded by (UTI89_C0282) or (UTI89_C1008) or (UTI89_C1634) or (UTI89_C2527).
- 2',3'-Cyclic CMP [extracellular] <=> 2',3'-Cyclic CMP [periplasm]. 23cCMP transport via diffusion (extracellular to periplasm), encoded by (UTI89_C0282) or (UTI89_C1008) or (UTI89_C1634) or (UTI89_C2527).
- 2',3'-Cyclic GMP [extracellular] <=> 2',3'-Cyclic GMP [periplasm]. 23cGMP transport via diffusion (extracellular to periplasm), encoded by (UTI89_C0282) or (UTI89_C1008) or (UTI89_C1634) or (UTI89_C2527).
- 2',3'-Cyclic UMP [extracellular] <=> 2',3'-Cyclic UMP [periplasm]. 23cUMP transport via diffusion (extracellular to periplasm), encoded by (UTI89_C0282) or (UTI89_C1008) or (UTI89_C1634) or (UTI89_C2527).
- 2,3-diaminopropionate [extracellular] <=> 2,3-diaminopropionate [periplasm]. 2,3-diaminopropionate transport via diffusion, encoded by (UTI89_C0282) or (UTI89_C1008) or (UTI89_C1634) or (UTI89_C2527).
- meso-2,6-Diaminoheptanedioate [extracellular] <=> meso-2,6-Diaminoheptanedioate [periplasm]. meso-2,6-Diaminoheptanedioate transport via diffusion (extracellular to periplasm), encoded by (UTI89_C0282) or (UTI89_C1008) or (UTI89_C1634) or (UTI89_C2527).
- 3,4-Dihydroxyphenylacetaldehyde [extracellular] <=> 3,4-Dihydroxyphenylacetaldehyde [periplasm]. dihydroxyphenylacetaldehyde transport via diffusion (extracellular to periplasm), encoded by (UTI89_C0282) or (UTI89_C1008) or (UTI89_C1634) or (UTI89_C2527).
- 3'-AMP [extracellular] <=> 3'-AMP [periplasm]. 3AMP transport via diffusion (extracellular to periplasm), encoded by (UTI89_C0282) or (UTI89_C1008) or (UTI89_C1634) or (UTI89_C2527).
- 3'-cmp [extracellular] <=> 3'-cmp [periplasm]. 3CMP transport via diffusion (extracellular to periplasm), encoded by (UTI89_C0282) or (UTI89_C1008) or (UTI89_C1634) or (UTI89_C2527).
- 3'-GMP [extracellular] <=> 3'-GMP [periplasm]. 3GMP transport via diffusion (extracellular to periplasm), encoded by (UTI89_C0282) or (UTI89_C1634) or (UTI89_C2527) or (UTI89_C1008).
- L-alanine-D-glutamate-meso-2,6-diaminoheptanedioate [extracellular] <=> L-alanine-D-glutamate-meso-2,6-diaminoheptanedioate [periplasm]. LalaDgluMdap (tripeptide) transport via diffusion (extracellular to periplasm), encoded by (UTI89_C0282) or (UTI89_C1008) or (UTI89_C1634) or (UTI89_C2527).
- 3'-UMP [extracellular] <=> 3'-UMP [periplasm]. 3UMP transport via diffusion (extracellular to periplasm), encoded by (UTI89_C0282) or (UTI89_C1008) or (UTI89_C1634) or (UTI89_C2527).
- 4-Hydroxyphenylacetaldehyde [extracellular] <=> 4-Hydroxyphenylacetaldehyde [periplasm]. 4-hydroxyphenylacetaldehyde transport via diffusion (extracellular to periplasm), encoded by (UTI89_C0282) or (UTI89_C1008) or (UTI89_C1634) or (UTI89_C2527).
- L-alanine-D-glutamate-meso-2,6-diaminoheptanedioate-D-alanine [extracellular] <=> L-alanine-D-glutamate-meso-2,6-diaminoheptanedioate-D-alanine [periplasm]. LalaDgluMdapDala (pentapeptide) transport via diffusion (extracellular to periplasm), encoded by (UTI89_C0282) or (UTI89_C1008) or (UTI89_C1634) or (UTI89_C2527).
- 5-Dehydro-D-gluconate [extracellular] <=> 5-Dehydro-D-gluconate [periplasm]. 5-Dehydro-D-gluconate transport via diffusion (extracellular to periplasm), encoded by (UTI89_C0282) or (UTI89_C1634) or (UTI89_C1008) or (UTI89_C2527).
- 4-Aminobutanoate [extracellular] <=> 4-Aminobutanoate [periplasm]. 4-aminobutyrate transport via diffusion (extracellular to periplasm), encoded by (UTI89_C0282) or (UTI89_C1008) or (UTI89_C1634) or (UTI89_C2527).
- Acetoacetate [extracellular] <=> Acetoacetate [periplasm]. acetoacetate transport via diffusion (extracellular to periplasm), encoded by (UTI89_C0282) or (UTI89_C1008) or (UTI89_C1634) or (UTI89_C2527).
- Acetaldehyde [extracellular] <=> Acetaldehyde [periplasm]. acetaldehyde transport via diffusion (extracellular to periplasm), encoded by (UTI89_C0282) or (UTI89_C1008) or (UTI89_C1634) or (UTI89_C2527).
- N-Acetyl-D-galactosamine 1-phosphate [extracellular] <=> N-Acetyl-D-galactosamine 1-phosphate [periplasm]. N-acetyl-D-galactosamine 1-phosphate transport via diffusion (extracellular to periplasm), encoded by (UTI89_C0282) or (UTI89_C1008) or (UTI89_C1634) or (UTI89_C2527).
- N-Acetyl-D-galactosamine [extracellular] <=> N-Acetyl-D-galactosamine [periplasm]. N-acetyl-D-galactosamine transport via diffusion (extracellular to periplasm), encoded by (UTI89_C0282) or (UTI89_C1008) or (UTI89_C1634) or (UTI89_C2527).
- N-Acetyl-D-glucosamine 1-phosphate [extracellular] <=> N-Acetyl-D-glucosamine 1-phosphate [periplasm]. N-acetyl-D-glucosamine 1-phosphate transport via diffusion (extracellular to periplasm), encoded by (UTI89_C0282) or (UTI89_C1008) or (UTI89_C1634) or (UTI89_C2527).
- N-Acetyl-D-glucosamine [extracellular] <=> N-Acetyl-D-glucosamine [periplasm]. N-Acetyl-D-glucosamine transport via diffusion (extracellular to periplasm), encoded by (UTI89_C0282) or (UTI89_C1008) or (UTI89_C1634) or (UTI89_C2527).
- N-Acetyl-D-mannosamine [extracellular] <=> N-Acetyl-D-mannosamine [periplasm]. N-acetyl-D-mannosamine transport via diffusion (extracellular to periplasm), encoded by (UTI89_C0282) or (UTI89_C1008) or (UTI89_C1634) or (UTI89_C2527).
- N-Acetylmuramate [extracellular] => N-Acetylmuramate [periplasm]. N-acetylmuramate transport via diffusion (extracellular to periplasm), encoded by (UTI89_C0282) or (UTI89_C1008) or (UTI89_C1634) or (UTI89_C2527).
- O-Acetyl-L-serine [extracellular] <=> O-Acetyl-L-serine [periplasm]. O-Acetyl-L-serine transport via diffusion (extracellular to periplasm), encoded by (UTI89_C0282) or (UTI89_C1008) or (UTI89_C1634) or (UTI89_C2527).
- Acetate [extracellular] <=> Acetate [periplasm]. Acetate transport via diffusion (extracellular to periplasm), encoded by (UTI89_C0282) or (UTI89_C1008) or (UTI89_C1634) or (UTI89_C2527).
- Adenine [extracellular] <=> Adenine [periplasm]. adenine transport via diffusion (extracellular to periplasm), encoded by (UTI89_C0282) or (UTI89_C1008) or (UTI89_C1634) or (UTI89_C2527).
- Agmatine [extracellular] <=> Agmatine [periplasm]. agmatine transport via diffusion (extracellular to periplasm), encoded by (UTI89_C0282) or (UTI89_C1008) or (UTI89_C1634) or (UTI89_C2527).
- 2-Oxoglutarate [extracellular] <=> 2-Oxoglutarate [periplasm]. alpha-ketoglutarate transport via diffusion (extracellular to periplasm), encoded by (UTI89_C0282) or (UTI89_C1008) or (UTI89_C1634) or (UTI89_C2527).
- D-Alanyl-D-alanine [extracellular] <=> D-Alanyl-D-alanine [periplasm]. D-alanyl-D-alanine (DalaDala) transport via diffusion (extracellular to periplasm), encoded by (UTI89_C0282) or (UTI89_C1008) or (UTI89_C1634) or (UTI89_C2527).
- L-Alanine [extracellular] <=> L-Alanine [periplasm]. L-alanine transport via diffusion (extracellular to periplasm), encoded by (UTI89_C0282) or (UTI89_C1008) or (UTI89_C1634) or (UTI89_C2527).
- D-Allose [extracellular] <=> D-Allose [periplasm]. Allose transport via diffusion (extracellular to periplasm), encoded by (UTI89_C0282) or (UTI89_C1008) or (UTI89_C1634) or (UTI89_C2527).
- Allantoin [extracellular] <=> Allantoin [periplasm]. allantoin transport via diffusion (extracellular to periplasm), encoded by (UTI89_C0282) or (UTI89_C1008) or (UTI89_C1634) or (UTI89_C2527).
- AMP [extracellular] <=> AMP [periplasm]. AMP transport via diffusion (extracellular to periplasm), encoded by (UTI89_C1008) or (UTI89_C1634) or (UTI89_C2527) or (UTI89_C0282).
- N-Acetyl-D-glucosamine(anhydrous)N-Acetylmuramic acid [extracellular] <=> N-Acetyl-D-glucosamine(anhydrous)N-Acetylmuramic acid [periplasm]. GlcNAc-anhMurNAc transport via diffusion (extracellular to periplasm), encoded by (UTI89_C0282) or (UTI89_C1008) or (UTI89_C1634) or (UTI89_C2527).
- L-Arabinose [extracellular] <=> L-Arabinose [periplasm]. L-arabinose transport via diffusion (extracellular to periplasm), encoded by (UTI89_C0282) or (UTI89_C1008) or (UTI89_C1634) or (UTI89_C2527).
- L-Arginine [extracellular] <=> L-Arginine [periplasm]. L-arginine transport via diffusion (extracellular to periplasm), encoded by (UTI89_C0282) or (UTI89_C1008) or (UTI89_C1634) or (UTI89_C2527).
- L-Ascorbate [extracellular] <=> L-Ascorbate [periplasm]. L-ascorbate transport via diffusion (extracellular to periplasm), encoded by (UTI89_C0282) or (UTI89_C1008) or (UTI89_C1634) or (UTI89_C2527).
- L-Asparagine [extracellular] <=> L-Asparagine [periplasm]. L-asparagine transport via diffusion (extracellular to periplasm), encoded by (UTI89_C0282) or (UTI89_C1008) or (UTI89_C1634) or (UTI89_C2527).
- arsenite [extracellular] <=> arsenite [periplasm]. arsenite transport via diffusion (extracellular to periplasm), encoded by (UTI89_C0282) or (UTI89_C1008) or (UTI89_C1634) or (UTI89_C2527).
- L-Aspartate [extracellular] <=> L-Aspartate [periplasm]. L-aspartate transport via diffusion (extracellular to periplasm), encoded by (UTI89_C0282) or (UTI89_C1008) or (UTI89_C1634) or (UTI89_C2527).
- beta-Alanine [extracellular] <=> beta-Alanine [periplasm]. beta-alanine transport via diffusion (extracellular to periplasm), encoded by (UTI89_C0282) or (UTI89_C1008) or (UTI89_C1634) or (UTI89_C2527).
- butanesulfonate [extracellular] <=> butanesulfonate [periplasm]. butanesulfonate transport via diffusion (extracellular to periplasm), encoded by (UTI89_C0282) or (UTI89_C1008) or (UTI89_C1634) or (UTI89_C2527).
- Butyrate (n-C4:0) [extracellular] <=> Butyrate (n-C4:0) [periplasm]. Butyrate transport via diffusion (extracellular to periplasm), encoded by (UTI89_C0282) or (UTI89_C1008) or (UTI89_C1634) or (UTI89_C2527).
- Calcium [extracellular] <=> Calcium [periplasm]. calcium (Ca+2) transport via diffusion (extracellular to periplasm), encoded by (UTI89_C0282) or (UTI89_C1008) or (UTI89_C1634) or (UTI89_C2527).
- Cadmium [extracellular] <=> Cadmium [periplasm]. cadmium (Cd+2) transport via diffusion (extracellular to periplasm), encoded by (UTI89_C0282) or (UTI89_C1008) or (UTI89_C1634) or (UTI89_C2527).
- Cys-Gly [extracellular] <=> Cys-Gly [periplasm]. L-Cysteinylglycine transport via diffusion (extracellular to periplasm), encoded by (UTI89_C0282) or (UTI89_C1008) or (UTI89_C1634) or (UTI89_C2527).
- Choline [extracellular] <=> Choline [periplasm]. choline transport via diffusion (extracellular to periplasm), encoded by (UTI89_C0282) or (UTI89_C1008) or (UTI89_C1634) or (UTI89_C2527).
- Citrate [extracellular] <=> Citrate [periplasm]. citrate transport via diffusion (extracellular to periplasm), encoded by (UTI89_C0282) or (UTI89_C1008) or (UTI89_C1634) or (UTI89_C2527).
- Chloride [extracellular] <=> Chloride [periplasm]. chloride (Cl-1) transport via diffusion (extracellular to periplasm), encoded by (UTI89_C0282) or (UTI89_C1008) or (UTI89_C1634) or (UTI89_C2527).
- CMP [extracellular] <=> CMP [periplasm]. CMP transport via diffusion (extracellular to periplasm), encoded by (UTI89_C0282) or (UTI89_C1008) or (UTI89_C1634) or (UTI89_C2527).
- CO2 [extracellular] <=> CO2 [periplasm]. CO2 transport via diffusion (extracellular to periplasm), encoded by (UTI89_C0282) or (UTI89_C1008) or (UTI89_C1634) or (UTI89_C2527).
- Co2+ [extracellular] <=> Co2+ [periplasm]. cobalt (Co+2) transport via diffusion (extracellular to periplasm), encoded by (UTI89_C0282) or (UTI89_C1008) or (UTI89_C1634) or (UTI89_C2527).
- L-Carnitine [extracellular] <=> L-Carnitine [periplasm]. L-carnitine transport via diffusion (extracellular to periplasm), encoded by (UTI89_C0282) or (UTI89_C1008) or (UTI89_C1634) or (UTI89_C2527).
- Cytosine [extracellular] <=> Cytosine [periplasm]. cytosine transport via diffusion (extracellular to periplasm), encoded by (UTI89_C0282) or (UTI89_C1008) or (UTI89_C1634) or (UTI89_C2527).
- Cu2+ [extracellular] <=> Cu2+ [periplasm]. copper (Cu+2) transport via diffusion (extracellular to periplasm), encoded by (UTI89_C2527) or (UTI89_C0282) or (UTI89_C1008) or (UTI89_C1634).
- Cu+ [extracellular] <=> Cu+ [periplasm]. copper (Cu+1) transport via diffusion (extracellular to periplasm), encoded by (UTI89_C0282) or (UTI89_C1008) or (UTI89_C1634) or (UTI89_C2527).
- Hydrogen cyanide [extracellular] <=> Hydrogen cyanide [periplasm]. Cyanide transport via diffusion (extracellular to periplasm), encoded by (UTI89_C0282) or (UTI89_C1008) or (UTI89_C1634) or (UTI89_C2527).
- Cyanate [extracellular] <=> Cyanate [periplasm]. Cyanate transport via diffusion (extracellular to periplasm), encoded by (UTI89_C0282) or (UTI89_C1008) or (UTI89_C1634) or (UTI89_C2527).
- D-Cysteine [extracellular] <=> D-Cysteine [periplasm]. D-cysteine transport via diffusion (extracellular to periplasm), encoded by (UTI89_C0282) or (UTI89_C1008) or (UTI89_C1634) or (UTI89_C2527).
- L-Cysteine [extracellular] <=> L-Cysteine [periplasm]. L-cysteine transport via diffusion (extracellular to periplasm), encoded by (UTI89_C0282) or (UTI89_C1008) or (UTI89_C1634) or (UTI89_C2527).
- Cytidine [extracellular] <=> Cytidine [periplasm]. cytidine transport via diffusion (extracellular to periplasm), encoded by (UTI89_C0282) or (UTI89_C1008) or (UTI89_C1634) or (UTI89_C2527).
- D-Alanine [extracellular] <=> D-Alanine [periplasm]. D-Alanine transport via diffusion (extracellular to periplasm), encoded by (UTI89_C0282) or (UTI89_C1008) or (UTI89_C1634) or (UTI89_C2527).
- dAMP [extracellular] <=> dAMP [periplasm]. dAMP transport via diffusion (extracellular to periplasm), encoded by (UTI89_C0282) or (UTI89_C1008) or (UTI89_C1634) or (UTI89_C2527).
- 1,5-Diaminopentane [extracellular] <=> 1,5-Diaminopentane [periplasm]. 1,5-Diaminopentane transport via diffusion (extracellular to periplasm), encoded by (UTI89_C0282) or (UTI89_C1008) or (UTI89_C1634) or (UTI89_C2527).
- Decanoate (n-C10:0) [extracellular] <=> Decanoate (n-C10:0) [periplasm]. Decanoate transport via diffusion (extracellular to periplasm), encoded by (UTI89_C0282) or (UTI89_C1008) or (UTI89_C1634) or (UTI89_C2527).
- dCMP [extracellular] <=> dCMP [periplasm]. dCMP transport via diffusion (extracellular to periplasm), encoded by (UTI89_C0282) or (UTI89_C1008) or (UTI89_C1634) or (UTI89_C2527).
- 2-Dehydro-3-deoxy-D-gluconate [extracellular] <=> 2-Dehydro-3-deoxy-D-gluconate [periplasm]. 2-dehydro-3-deoxy-D-gluconate transport via diffusion (extracellular to periplasm), encoded by (UTI89_C0282) or (UTI89_C1008) or (UTI89_C1634) or (UTI89_C2527).
- dGMP [extracellular] <=> dGMP [periplasm]. dGMP transport via diffusion (extracellular to periplasm), encoded by (UTI89_C0282) or (UTI89_C1008) or (UTI89_C1634) or (UTI89_C2527).
- Deoxyguanosine [extracellular] <=> Deoxyguanosine [periplasm]. deoxyguanosine transport via diffusion (extracellular to periplasm), encoded by (UTI89_C0282) or (UTI89_C1008) or (UTI89_C1634) or (UTI89_C2527).
- Dihydroxyacetone [extracellular] <=> Dihydroxyacetone [periplasm]. Dihydroxyacetone transport via diffusion (extracellular to periplasm), encoded by (UTI89_C0282) or (UTI89_C1008) or (UTI89_C1634) or (UTI89_C2527).
- dIMP [extracellular] <=> dIMP [periplasm]. dIMP transport via diffusion (extracellular to periplasm), encoded by (UTI89_C0282) or (UTI89_C1008) or (UTI89_C1634) or (UTI89_C2527).
- Deoxyinosine [extracellular] <=> Deoxyinosine [periplasm]. deoxyinosine transport via diffusion (extracellular to periplasm), encoded by (UTI89_C0282) or (UTI89_C1008) or (UTI89_C1634) or (UTI89_C2527).
- Dimethyl sulfoxide [extracellular] <=> Dimethyl sulfoxide [periplasm]. Dimethyl sulfoxide transport via diffusion (extracellular to periplasm), encoded by (UTI89_C0282) or (UTI89_C1008) or (UTI89_C1634) or (UTI89_C2527).
- Dimethyl sulfide [extracellular] <=> Dimethyl sulfide [periplasm]. Dimethyl sulfide transport via diffusion (extracellular to periplasm), encoded by (UTI89_C0282) or (UTI89_C1008) or (UTI89_C1634) or (UTI89_C2527).
- Dopamine [extracellular] <=> Dopamine [periplasm]. dopamine transport via diffusion (extracellular to periplasm), encoded by (UTI89_C0282) or (UTI89_C1008) or (UTI89_C1634) or (UTI89_C2527).
- D-Serine [extracellular] <=> D-Serine [periplasm]. D-serine transport via diffusion (extracellular to periplasm), encoded by (UTI89_C0282) or (UTI89_C1008) or (UTI89_C1634) or (UTI89_C2527).
- dTMP [extracellular] <=> dTMP [periplasm]. dTMP transport via diffusion (extracellular to periplasm), encoded by (UTI89_C0282) or (UTI89_C1008) or (UTI89_C1634) or (UTI89_C2527).
- dUMP [extracellular] <=> dUMP [periplasm]. dUMP transport via diffusion (extracellular to periplasm), encoded by (UTI89_C0282) or (UTI89_C1008) or (UTI89_C1634) or (UTI89_C2527).
- D-Lactate [extracellular] <=> D-Lactate [periplasm]. D-lactate transport via diffusion (extracellular to periplasm), encoded by NONE.
- Ethanolamine [extracellular] <=> Ethanolamine [periplasm]. ethanolamine transport via diffusion (extracellular), encoded by (UTI89_C0282) or (UTI89_C1008) or (UTI89_C1634) or (UTI89_C2527).
- ethanesulfonate [extracellular] <=> ethanesulfonate [periplasm]. ethanesulfonate transport via diffusion (extracellular to periplasm), encoded by (UTI89_C0282) or (UTI89_C1008) or (UTI89_C1634) or (UTI89_C2527).
- Ethanol [extracellular] <=> Ethanol [periplasm]. ethanol transport via diffusion (extracellular to periplasm), encoded by (UTI89_C0282) or (UTI89_C1008) or (UTI89_C1634) or (UTI89_C2527).
- D-Fructose 6-phosphate [extracellular] <=> D-Fructose 6-phosphate [periplasm]. fructose 6-phosphate transport via diffusion (extracellular to periplasm), encoded by (UTI89_C0282) or (UTI89_C1008) or (UTI89_C1634) or (UTI89_C2527).
- Formaldehyde [extracellular] <=> Formaldehyde [periplasm]. formaldehyde transport via diffusion (extracellular to periplasm), encoded by (UTI89_C0282) or (UTI89_C1008) or (UTI89_C1634) or (UTI89_C2527).
- Fe2+ [extracellular] <=> Fe2+ [periplasm]. iron (II) transport via diffusion (extracellular to periplasm), encoded by (UTI89_C0282) or (UTI89_C1008) or (UTI89_C1634) or (UTI89_C2527).
- Fe3+ [extracellular] <=> Fe3+ [periplasm]. iron (III) transport via diffusion (extracellular to periplasm), encoded by (UTI89_C0282) or (UTI89_C1008) or (UTI89_C1634) or (UTI89_C2527).
- Formate [extracellular] <=> Formate [periplasm]. formate transport via diffusion (extracellular to periplasm), encoded by (UTI89_C0282) or (UTI89_C1008) or (UTI89_C1634) or (UTI89_C2527).
- fructoselysine [extracellular] <=> fructoselysine [periplasm]. fructoselysine transporter via diffusion (extracellular), encoded by (UTI89_C0282) or (UTI89_C1008) or (UTI89_C1634) or (UTI89_C2527).
- D-Fructose [extracellular] <=> D-Fructose [periplasm]. D-fructose transport via diffusion (extracellular to periplasm), encoded by (UTI89_C0282) or (UTI89_C1008) or (UTI89_C1634) or (UTI89_C2527).
- D-Fructuronate [extracellular] <=> D-Fructuronate [periplasm]. D-fructuronate transport via diffusion (extracellular), encoded by (UTI89_C0282) or (UTI89_C1008) or (UTI89_C1634) or (UTI89_C2527).
- L-Fucose [extracellular] <=> L-Fucose [periplasm]. L-fucose transport via diffusion (extracellular to periplasm), encoded by (UTI89_C0282) or (UTI89_C1008) or (UTI89_C1634) or (UTI89_C2527).
- Fumarate [extracellular] <=> Fumarate [periplasm]. Fumarate transport via diffusion (extracellular to periplasm), encoded by (UTI89_C0282) or (UTI89_C1008) or (UTI89_C1634) or (UTI89_C2527).
- D-Glucose 1-phosphate [extracellular] <=> D-Glucose 1-phosphate [periplasm]. D-glucose 1-phosphate transport via diffusion, encoded by (UTI89_C0282) or (UTI89_C1008) or (UTI89_C1634) or (UTI89_C2527).
- sn-Glycero-3-phosphocholine [extracellular] <=> sn-Glycero-3-phosphocholine [periplasm]. glycero-3-phosphocholine transport via diffusion (extracellular to periplasm), encoded by (UTI89_C0282) or (UTI89_C1008) or (UTI89_C1634) or (UTI89_C2527).
- sn-Glycero-3-phosphoethanolamine [extracellular] <=> sn-Glycero-3-phosphoethanolamine [periplasm]. glycero-3-phosphoethanolamine transport via diffusion (extracellular to periplasm), encoded by (UTI89_C0282) or (UTI89_C1008) or (UTI89_C1634) or (UTI89_C2527).
- Glycerophosphoglycerol [extracellular] <=> Glycerophosphoglycerol [periplasm]. glycerophoglycerol transport via diffusion (extracellular to periplasm), encoded by (UTI89_C0282) or (UTI89_C1008) or (UTI89_C1634) or (UTI89_C2527).
- sn-Glycero-3-phospho-1-inositol [extracellular] <=> sn-Glycero-3-phospho-1-inositol [periplasm]. glycero-3-phospho-1-inositol transport via diffusion (extracellular to periplasm), encoded by (UTI89_C0282) or (UTI89_C1008) or (UTI89_C1634) or (UTI89_C2527).
- Glycerophosphoserine [extracellular] <=> Glycerophosphoserine [periplasm]. glycerophosphserine transport via diffusion (extracellular to periplasm), encoded by (UTI89_C0282) or (UTI89_C1008) or (UTI89_C1634) or (UTI89_C2527).
- D-Glucose 6-phosphate [extracellular] <=> D-Glucose 6-phosphate [periplasm]. glucose 6-phosphate transport via diffusion (extracellular to periplasm), encoded by (UTI89_C0282) or (UTI89_C1008) or (UTI89_C1634) or (UTI89_C2527).
- alpha-D-Galactose 1-phosphate [extracellular] <=> alpha-D-Galactose 1-phosphate [periplasm]. D-galactose 1-phosphate transport via diffusion (extracellular to periplasm), encoded by (UTI89_C0282) or (UTI89_C1008) or (UTI89_C1634) or (UTI89_C2527).
- beta D-Galactose [extracellular] <=> beta D-Galactose [periplasm]. beta D-galactose transport via diffusion (extracellular to periplasm), encoded by (UTI89_C0282) or (UTI89_C1008) or (UTI89_C1634) or (UTI89_C2527).
- L-Galactonate [extracellular] <=> L-Galactonate [periplasm]. L-galactonate transport via diffusion (extracellular to periplasm), encoded by (UTI89_C2527) or (UTI89_C1634) or (UTI89_C1008) or (UTI89_C0282).
- D-Galactonate [extracellular] <=> D-Galactonate [periplasm]. D-galactonate transport via diffusion (extracellular to periplasm), encoded by (UTI89_C0282) or (UTI89_C1008) or (UTI89_C1634) or (UTI89_C2527).
- D-Galactarate [extracellular] <=> D-Galactarate [periplasm]. D-galactarte transport via diffusion (extracellular to periplasm), encoded by (UTI89_C0282) or (UTI89_C1008) or (UTI89_C1634) or (UTI89_C2527).
- D-Galactose [extracellular] <=> D-Galactose [periplasm]. D-galactose transport via diffusion (extracellular to periplasm), encoded by (UTI89_C0282) or (UTI89_C1008) or (UTI89_C1634) or (UTI89_C2527).
- Galactitol [extracellular] <=> Galactitol [periplasm]. Galactitol transport via diffusion (extracellular to periplasm), encoded by (UTI89_C0282) or (UTI89_C1008) or (UTI89_C1634) or (UTI89_C2527).
- D-Galacturonate [extracellular] <=> D-Galacturonate [periplasm]. D-galacturonate transport via diffusion (extracellular to periplasm), encoded by (UTI89_C0282) or (UTI89_C1008) or (UTI89_C1634) or (UTI89_C2527).
- D-Glucosamine 6-phosphate [extracellular] <=> D-Glucosamine 6-phosphate [periplasm]. D-glucosamine 6-phosphate transport via diffusion (extracellular to periplasm), encoded by (UTI89_C0282) or (UTI89_C1008) or (UTI89_C1634) or (UTI89_C2527).
- D-Glucosamine [extracellular] <=> D-Glucosamine [periplasm]. D-glucosamine transport via diffusion (extracellular to periplasm), encoded by (UTI89_C0282) or (UTI89_C1008) or (UTI89_C1634) or (UTI89_C2527).
- gamma-butyrobetaine [extracellular] <=> gamma-butyrobetaine [periplasm]. gamma-butyrobetaine transport via diffusion (extracellular to periplasm), encoded by (UTI89_C0282) or (UTI89_C1008) or (UTI89_C1634) or (UTI89_C2527).
- GDP [extracellular] <=> GDP [periplasm]. GDP transport via diffusion (extracellular to periplasm), encoded by (UTI89_C0282) or (UTI89_C1634) or (UTI89_C2527) or (UTI89_C1008).
- D-Gluconate [extracellular] <=> D-Gluconate [periplasm]. D-gluconate transport via diffusion (extracellular to periplasm), encoded by (UTI89_C0282) or (UTI89_C1008) or (UTI89_C1634) or (UTI89_C2527).
- D-Glucarate [extracellular] <=> D-Glucarate [periplasm]. D-glucarate transport via diffusion (extracellular to periplasm), encoded by (UTI89_C0282) or (UTI89_C1008) or (UTI89_C1634) or (UTI89_C2527).
- D-Glucose [extracellular] <=> D-Glucose [periplasm]. glucose transport via diffusion (extracellular to periplasm), encoded by (UTI89_C0282) or (UTI89_C1008) or (UTI89_C1634) or (UTI89_C2527).
- D-Glucuronate 1-phosphate [extracellular] <=> D-Glucuronate 1-phosphate [periplasm]. D-glucuronate 1-phosphate transport via diffusion (extracellular to periplasm), encoded by (UTI89_C0282) or (UTI89_C1008) or (UTI89_C1634) or (UTI89_C2527).
- D-Glucuronate [extracellular] <=> D-Glucuronate [periplasm]. D-glucuronat transport via diffusion (extracellular to periplasm), encoded by (UTI89_C0282) or (UTI89_C1008) or (UTI89_C1634) or (UTI89_C2527).
- L-Glutamine [extracellular] <=> L-Glutamine [periplasm]. L-glutamine transport via diffusion (extracellular to periplasm), encoded by (UTI89_C1008) or (UTI89_C1634) or (UTI89_C2527) or (UTI89_C0282).
- L-Glutamate [extracellular] <=> L-Glutamate [periplasm]. L-glutamate transport via diffusion (extracellular to periplasm), encoded by (UTI89_C0282) or (UTI89_C1008) or (UTI89_C1634) or (UTI89_C2527).
- D-Glyceraldehyde [extracellular] <=> D-Glyceraldehyde [periplasm]. Glyceraldehyde transport via diffusion (extracellular to periplasm), encoded by (UTI89_C0282) or (UTI89_C1008) or (UTI89_C1634) or (UTI89_C2527).